A KEGG organism pathway
Organism: Wolbachia endosymbiont strain TRS of Brugia malayi (Prokaryotes > Bacteria > Alphaproteobacteria > Wolbachia)
Projected from a reference pathway through KEGG orthologs, so not all of it need apply to this organism.

## Genes
* Wbm9003: 16S ribosomal RNA [K01977]
* Wbm9001: 23S ribosomal RNA [K01980]
* Wbm9002: 5S ribosomal RNA [K01985]
* Wbm0059: Ribosomal protein S1 [K02945]
* Wbm0808: Ribosomal protein S2 [K02967]
* Wbm0335: Ribosomal protein S3 [K02982]
* Wbm0663: Ribosomal protein S4 [K02986]
* Wbm0324: Ribosomal protein S5 [K02988]
* Wbm0500: Ribosomal protein S6 [K02990]
* Wbm0345: Ribosomal protein S7 [K02992]
* Wbm0327: Ribosomal protein S8 [K02994]
* Wbm0573: Ribosomal protein S9 [K02996]
* Wbm0342: Ribosomal protein S10 [K02946]
* Wbm0319: Ribosomal protein S11 [K02948]
* Wbm0346: Ribosomal protein S12 [K02950]
* Wbm0320: Ribosomal protein S13 [K02952]
* Wbm0328: Ribosomal protein S14 [K02954]
* Wbm0020: Ribosomal protein S15 [K02956]
* Wbm0531: Ribosomal protein S16 [K02959]
* Wbm0332: Ribosomal protein S17 [K02961]
* Wbm0501: Ribosomal protein S18 [K02963]
* Wbm0337: Ribosomal protein S19 [K02965]
* Wbm0734: Ribosomal protein S20 [K02968]
* Wbm0521: Ribosomal protein S21 [K02970]
* Wbm0650: Ribosomal protein L1 [K02863]
* Wbm0338: Ribosomal protein L2 [K02886]
* Wbm0341: Ribosomal protein L3 [K02906]
* Wbm0340: Ribosomal protein L4 [K02926]
* Wbm0329: Ribosomal protein L5 [K02931]
* Wbm0326: Ribosomal protein L6 [K02933]
* Wbm0502: Ribosomal protein L9 [K02939]
* Wbm0649: Ribosomal protein L10 [K02864]
* Wbm0651: Ribosomal protein L11 [K02867]
* Wbm0648: Ribosomal protein L7/L12 [K02935]
* Wbm0574: Ribosomal protein L13 [K02871]
* Wbm0331: Ribosomal protein L14 [K02874]
* Wbm0323: Ribosomal protein L15 [K02876]
* Wbm0334: Ribosomal protein L16 [K02878]
* Wbm0317: Ribosomal protein L17 [K02879]
* Wbm0325: Ribosomal protein L18 [K02881]
* Wbm0229: Ribosomal protein L19 [K02884]
* Wbm0657: Ribosomal protein L20 [K02887]
* Wbm0701: Ribosomal protein L21 [K02888]
* Wbm0336: Ribosomal protein L22 [K02890]
* Wbm0339: Ribosomal protein L23 [K02892]
* Wbm0330: Ribosomal protein L24 [K02895]
* Wbm0092: Ribosomal protein L25 (general stress protein Ctc) [K02897]
* Wbm0700: Ribosomal protein L27 [K02899]
* Wbm0302: Ribosomal protein L28 [K02902]
* Wbm0333: Ribosomal protein L29 [K02904]
* Wbm0401: Ribosomal protein L31 [K02909]
* Wbm0616: Ribosomal protein L32 [K02911]
* Wbm0497: Ribosomal protein L33 [K02913]
* Wbm0691: Ribosomal protein L34 [K02914]
* Wbm0658: Ribosomal protein L35 [K02916]
* Wbm0632: Ribosomal protein L36 [K02919]

This pathway is Ribosome - Wolbachia endosymbiont strain TRS of Brugia malayi.
KEGG pathway wbm03010
Class: Genetic Information Processing > Translation
